Phenylalanine metabolism in an organism or community that the file does not name
Subsystem of Tepidimicrobiaceae_MAG_10_testmultiplegenomes (TheMEMOLab/SalmonMicrobialGenomeAtlas_SMGA), a genome-scale metabolic model of an organism or community that the file does not name. It holds 8 reactions and 9 genes.

- D-Erythrose 4-phosphate + H2O + Phosphoenolpyruvate → 2-Dehydro-3-deoxy-D-arabino-heptonate 7-phosphate + phosphate in the cytosol. 3-deoxy-D-arabino-heptulosonate 7-phosphate synthetase (EC 2.5.1.54), encoded by Tepidimicrobiaceae_MAG_10__testmultiplegenomes.RAST.CDS.280.
- 2-Dehydro-3-deoxy-D-arabino-heptonate 7-phosphate → 3-Dehydroquinate + phosphate in the cytosol. 3-dehydroquinate synthase (EC 4.2.3.4), encoded by Tepidimicrobiaceae_MAG_10__testmultiplegenomes.RAST.CDS.1289.
- 3-Dehydroquinate → 3-Dehydroshikimate + H2O in the cytosol. 3-dehydroquinate dehydratase, irreversible (EC 4.2.1.10), encoded by Tepidimicrobiaceae_MAG_10__testmultiplegenomes.RAST.CDS.1304.
- 3-Dehydroshikimate + H+ + NADPH ⇌ NADP+ + Shikimate in the cytosol. shikimate dehydrogenase (EC 1.1.1.25, 1.1.1.282), encoded by Tepidimicrobiaceae_MAG_10__testmultiplegenomes.RAST.CDS.1620.
- ATP + Shikimate → ADP + H+ + Shikimate 5-phosphate in the cytosol. shikimate kinase (EC 2.7.1.71), encoded by Tepidimicrobiaceae_MAG_10__testmultiplegenomes.RAST.CDS.1305.
- Phosphoenolpyruvate + Shikimate 5-phosphate ⇌ 5-O-(1-Carboxyvinyl)-3-phosphoshikimate + phosphate in the cytosol. 3-phosphoshikimate 1-carboxyvinyltransferase (EC 2.5.1.19), encoded by Tepidimicrobiaceae_MAG_10__testmultiplegenomes.RAST.CDS.1290.
- 5-O-(1-Carboxyvinyl)-3-phosphoshikimate → chorismate + phosphate in the cytosol. chorismate synthase (EC 4.2.3.5), encoded by Tepidimicrobiaceae_MAG_10__testmultiplegenomes.RAST.CDS.1288.
- 2-Oxoglutarate + L-phenylalanine ⇌ L-glutamate + keto-phenylpyruvate in the cytosol. Phenylalanine Transaminase (EC 2.6.1.1, 2.6.1.5, 2.6.1.57), encoded by Tepidimicrobiaceae_MAG_10__testmultiplegenomes.RAST.CDS.1672 or Tepidimicrobiaceae_MAG_10__testmultiplegenomes.RAST.CDS.469.